One subsystem of Published model iIT341, a genome-scale metabolic model of Helicobacter pylori 26695: 3 reactions and 3 genes.
The model file names no subsystems; reactions are grouped by the subsystem or pathway that their identifiers have in BiGG, VMH, KEGG or MetaCyc, so a group may be only a fragment of its pathway.

- D-Fructose 1-phosphate <-> Dihydroxyacetone phosphate + D-Glyceraldehyde in the cytosol. D-Fructose 1-phosphate D-glyceraldehyde-3-phosphate-lyase (EC 4.1.2.13), encoded by HP0176.
- GDP-4-dehydro-6-deoxy-D-mannose + H+ + NADPH -> GDP-L-fucose + NADP+ in the cytosol. GDP-L-fucose synthase (EC 1.1.1.271), encoded by HP0045.
- GDP + H+ + D-Mannose 1-phosphate <-> GDP-D-mannose + Phosphate in the cytosol. mannose-1-phosphate guanylyltransferase (GDP) reversible, encoded by HP0043.

Subsystem: Fructose and mannose metabolism